Primary bile acid biosynthesis in Merdimonas faecis
Subsystem of 1653435.3 (emmamglass/ProbioticsAndWomensHealth), a genome-scale metabolic model of Merdimonas faecis. It holds 4 reactions and 1 gene.
The model file names no subsystems; reactions are grouped by the subsystem or pathway that their identifiers have in BiGG, VMH, KEGG or MetaCyc, so a group may be only a fragment of its pathway.
The model names genes by KEGG entries, such as lmo:lmo2067. These are probably homologs, not this organism's own genes.

1. Glycochenodeoxycholate amidohydrolase, EC 3.5.1.24
   Glycochenodeoxycholate + H2O ⇌ Chenodiol + Glycine  (cytosol)
   Genes: lmo:lmo2067

2. Glycocholate amidohydrolase, EC 3.5.1.24
   Glycocholate + H2O ⇌ Cholate + Glycine  (cytosol)
   Genes: lmo:lmo2067

3. Taurocholate amidohydrolase, EC 3.5.1.24
   Taurocholate + H2O ⇌ Taurine + Cholate  (cytosol)
   Genes: lmo:lmo2067

4. chenodeoxycholoyltaurine amidohydrolase, EC 3.5.1.24, 3.5.1.74
   Taurochenodeoxycholate + H2O ⇌ Taurine + Chenodiol  (cytosol)
   Genes: lmo:lmo2067